A KEGG organism pathway
Organism: Aromatoleum bremense (Prokaryotes > Bacteria > Betaproteobacteria > Aromatoleum) (part 2 of 3)
Genes are placed on KEGG's reference pathway by orthology. The organism may not use every step.

Reaction sequence 16 (genes listed for only part of it):
3. trans,trans-Farnesyl diphosphate + Isopentenyl diphosphate <=> Geranylgeranyl diphosphate. Reaction R02061. No gene is listed for this step.

Reaction sequence 17 (genes listed for only part of it):
1. GTP <=> 2,5-Diamino-6-(5-phospho-D-ribosylamino)pyrimidin-4(3H)-one. GTP + 4 H2O <=> Formate + 2,5-Diamino-6-(5-phospho-D-ribosylamino)pyrimidin-4(3H)-one + 2 Orthophosphate (R00425, EC 3.5.4.25). Catalysed by GTP cyclohydrolase II: ribA (pbN1_18950); 3,4-dihydroxy 2-butanone 4-phosphate synthase / GTP cyclohydrolase II: ribAB (pbN1_00450), ribB (pbN1_21750).
2. 2,5-Diamino-6-(5-phospho-D-ribosylamino)pyrimidin-4(3H)-one <=> 5-Amino-6-(5'-phosphoribosylamino)uracil. 2,5-Diamino-6-(5-phospho-D-ribosylamino)pyrimidin-4(3H)-one + H2O <=> 5-Amino-6-(5'-phosphoribosylamino)uracil + Ammonia (R03459, EC 3.5.4.26). Catalysed by diaminohydroxyphosphoribosylaminopyrimidine deaminase / 5-amino-6-(5-phosphoribosylamino)uracil reductase: ribD (pbN1_09630).
3. 5-Amino-6-(5'-phosphoribosylamino)uracil <=> 5-Amino-6-(5'-phospho-D-ribitylamino)uracil. 5-Amino-6-(5'-phospho-D-ribitylamino)uracil + NADP+ <=> 5-Amino-6-(5'-phosphoribosylamino)uracil + NADPH + H+ (R03458, EC 1.1.1.193). Catalysed by diaminohydroxyphosphoribosylaminopyrimidine deaminase / 5-amino-6-(5-phosphoribosylamino)uracil reductase: ribD.
4. 5-Amino-6-(5'-phospho-D-ribitylamino)uracil <=> 5-Amino-6-(1-D-ribitylamino)uracil. Reaction R07280. No gene is listed for this step.
5. New starting compound: D-Ribulose 5-phosphate <=> L-3,4-Dihydroxybutan-2-one 4-phosphate. D-Ribulose 5-phosphate <=> L-3,4-Dihydroxybutan-2-one 4-phosphate + Formate (R07281, EC 4.1.99.12). Catalysed by 3,4-dihydroxy 2-butanone 4-phosphate synthase / GTP cyclohydrolase II: ribAB, ribB.
6. 5-Amino-6-(1-D-ribitylamino)uracil + L-3,4-Dihydroxybutan-2-one 4-phosphate <=> 6,7-Dimethyl-8-(D-ribityl)lumazine. 5-Amino-6-(1-D-ribitylamino)uracil + L-3,4-Dihydroxybutan-2-one 4-phosphate <=> 6,7-Dimethyl-8-(D-ribityl)lumazine + 2 H2O + Orthophosphate (R04457, EC 2.5.1.78). Catalysed by 6,7-dimethyl-8-ribityllumazine synthase: ribH (pbN1_21740).
7. 6,7-Dimethyl-8-(D-ribityl)lumazine <=> Riboflavin. 2 6,7-Dimethyl-8-(D-ribityl)lumazine <=> Riboflavin + 5-Amino-6-(1-D-ribitylamino)uracil (R00066, EC 2.5.1.9). Catalysed by riboflavin synthase: ribE (pbN1_21760).
8. Riboflavin <=> FMN. ATP + Riboflavin <=> ADP + FMN (R00549, EC 2.7.1.26). Catalysed by riboflavin kinase / FMN adenylyltransferase: ribF (pbN1_28870).
9. FMN <=> FAD. ATP + FMN <=> Diphosphate + FAD (R00161, EC 2.7.7.2). Catalysed by riboflavin kinase / FMN adenylyltransferase: ribF.

Reaction sequence 18 (genes listed for only part of it):
1. L-Aspartate <=> 4-Phospho-L-aspartate. Reaction R00480 (lysC), as in step 1 of reaction sequence 10.
2. 4-Phospho-L-aspartate <=> L-Aspartate 4-semialdehyde. Reaction R02291 (asd), as in step 2 of reaction sequence 10.
3. L-Aspartate 4-semialdehyde <=> (2S,4S)-4-Hydroxy-2,3,4,5-tetrahydrodipicolinate. L-Aspartate 4-semialdehyde + Pyruvate <=> (2S,4S)-4-Hydroxy-2,3,4,5-tetrahydrodipicolinate + H2O (R10147, EC 4.3.3.7). Catalysed by 4-hydroxy-tetrahydrodipicolinate synthase: dapA (pbN1_30540).
4. (2S,4S)-4-Hydroxy-2,3,4,5-tetrahydrodipicolinate <=> 2,3,4,5-Tetrahydrodipicolinate. 2,3,4,5-Tetrahydrodipicolinate + NAD+ + H2O <=> (2S,4S)-4-Hydroxy-2,3,4,5-tetrahydrodipicolinate + NADH + H+ (R04198, EC 1.17.1.8). Catalysed by 4-hydroxy-tetrahydrodipicolinate reductase: dapB (pbN1_06910). Alternatively: 2,3,4,5-Tetrahydrodipicolinate + NADP+ + H2O <=> (2S,4S)-4-Hydroxy-2,3,4,5-tetrahydrodipicolinate + NADPH + H+ (R04199, EC 1.17.1.8). Catalysed by 4-hydroxy-tetrahydrodipicolinate reductase: dapB.
5. 2,3,4,5-Tetrahydrodipicolinate <=> LL-2,6-Diaminoheptanedioate. Reaction R07613. No gene is listed for this step.
6. LL-2,6-Diaminoheptanedioate <=> meso-2,6-Diaminoheptanedioate (R02735, EC 5.1.1.7). Catalysed by diaminopimelate epimerase: dapF (pbN1_24190).
7. meso-2,6-Diaminoheptanedioate <=> L-Lysine. meso-2,6-Diaminoheptanedioate <=> L-Lysine + CO2 (R00451, EC 4.1.1.20). Catalysed by diaminopimelate decarboxylase: lysA (pbN1_14680), pbN1_28220.

Reaction sequence 19 (genes listed for only part of it):
1. L-Valine <=> 3-Methyl-2-oxobutanoic acid. Reaction R01214 (ilvE), as in step 5 of reaction sequence 1.
2. 3-Methyl-2-oxobutanoic acid <=> 2-Dehydropantoate. 5,10-Methylenetetrahydrofolate + 3-Methyl-2-oxobutanoic acid + H2O <=> Tetrahydrofolate + 2-Dehydropantoate (R01226, EC 2.1.2.11). Catalysed by 3-methyl-2-oxobutanoate hydroxymethyltransferase: panB (pbN1_33720).
3. 2-Dehydropantoate <=> (R)-Pantoate. (R)-Pantoate + NADP+ <=> 2-Dehydropantoate + NADPH + H+ (R02472, EC 1.1.1.169). Catalysed by 2-dehydropantoate 2-reductase: pbN1_31430.
4. New starting compound: L-Aspartate <=> beta-Alanine. Reaction R00489. No gene is listed for this step.
5. (R)-Pantoate + beta-Alanine <=> Pantothenate. ATP + (R)-Pantoate + beta-Alanine <=> AMP + Diphosphate + Pantothenate (R02473, EC 6.3.2.1). Catalysed by pantoate--beta-alanine ligase: panC (pbN1_33710).

Reaction sequence 20 (genes listed for only part of it):
1. Ammonia <=> L-Glutamine. Reaction R00253. No gene is listed for this step.
2. L-Glutamine <=> Carbamoyl phosphate. 2 ATP + L-Glutamine + HCO3- + H2O <=> 2 ADP + Orthophosphate + L-Glutamate + Carbamoyl phosphate (R00575, EC 6.3.5.5). Catalysed by carbamoyl-phosphate synthase large subunit: carB (pbN1_06890); carbamoyl-phosphate synthase small subunit: carA (pbN1_06900).
3. Carbamoyl phosphate <=> L-Citrulline. Carbamoyl phosphate + L-Ornithine <=> Orthophosphate + L-Citrulline (R01398, EC 2.1.3.3). Catalysed by ornithine carbamoyltransferase: argF (pbN1_05230).
4. L-Citrulline <=> N-(L-Arginino)succinate. ATP + L-Citrulline + L-Aspartate <=> AMP + Diphosphate + N-(L-Arginino)succinate (R01954, EC 6.3.4.5). Catalysed by argininosuccinate synthase: argG (pbN1_05220).
5. N-(L-Arginino)succinate <=> L-Arginine. N-(L-Arginino)succinate <=> Fumarate + L-Arginine (R01086, EC 4.3.2.1). Catalysed by argininosuccinate lyase: argH (pbN1_10490).
6. L-Arginine <=> CO2 + Ammonia. Reaction R13308. No gene is listed for this step.

Further reactions:
3-Oxo-OPC8-CoA <=> OPC6-CoA. OPC6-CoA + Acetyl-CoA <=> CoA + 3-Oxo-OPC8-CoA (R07891, EC 2.3.1.16). Catalysed by acetyl-CoA acyltransferase: thlA1 (pbN1_02400), pbN1_13060, fadA1 (pbN1_14990).
3-Oxo-OPC6-CoA <=> OPC4-CoA. OPC4-CoA + Acetyl-CoA <=> CoA + 3-Oxo-OPC6-CoA (R07895, EC 2.3.1.16). Catalysed by acetyl-CoA acyltransferase: thlA1, pbN1_13060, fadA1.
3-Oxo-OPC4-CoA <=> (+)-7-Isojasmonic acid CoA. (+)-7-Isojasmonic acid CoA + Acetyl-CoA <=> CoA + 3-Oxo-OPC4-CoA (R07899, EC 2.3.1.16). Catalysed by acetyl-CoA acyltransferase: thlA1, pbN1_13060, fadA1.
Geranylgeranyl diphosphate <=> Prephytoene diphosphate. 2 Geranylgeranyl diphosphate <=> Diphosphate + Prephytoene diphosphate (R02065, EC 2.5.1.32). Catalysed by 15-cis-phytoene synthase: hpnD (pbN1_35060).
Prephytoene diphosphate <=> 15-cis-Phytoene. Prephytoene diphosphate <=> Diphosphate + 15-cis-Phytoene (R04218, EC 2.5.1.32). Catalysed by 15-cis-phytoene synthase: hpnD.
Acetyl-CoA <=> Acetoacetyl-CoA. 2 Acetyl-CoA <=> CoA + Acetoacetyl-CoA (R00238, EC 2.3.1.16, 2.3.1.9). Catalysed by acetyl-CoA C-acetyltransferase: thlA1, pbN1_04080, thlA5 (pbN1_04640), fadA2 (pbN1_15040), pbN1_22170, thlA6 (pbN1_32790), pbN1_41990; acetyl-CoA acyltransferase: thlA1, pbN1_13060, fadA1.
trans-Anhydromevalonate 5-phosphate <=> Isopentenyl phosphate. trans-Anhydromevalonate 5-phosphate <=> Isopentenyl phosphate + CO2 (R12895, EC 4.1.1.126). Catalysed by flavin prenyltransferase: ubiX1, ubiX2.
2-Phosphoglycolate <=> Glycolate. 2-Phosphoglycolate + H2O <=> Glycolate + Orthophosphate (R01334, EC 3.1.3.18). Catalysed by phosphoglycolate phosphatase: pbN1_03270, pbN1_13350, pbN1_27400.
Glycolate + Oxygen <=> Glyoxylate + Hydrogen peroxide (R00475, EC 1.1.3.15). Catalysed by glycolate dehydrogenase FAD-linked subunit: glcD (pbN1_28600); glycolate dehydrogenase FAD-binding subunit: glcE (pbN1_28620); glycolate dehydrogenase iron-sulfur subunit: glcF (pbN1_28630).
Glycine <=> L-Serine. 5,10-Methylenetetrahydrofolate + Glycine + H2O <=> Tetrahydrofolate + L-Serine (R00945, EC 2.1.2.1). Catalysed by glycine hydroxymethyltransferase: glyA (pbN1_09610).
Glycine <=> Ammonia. Glycine + Tetrahydrofolate + NAD+ <=> 5,10-Methylenetetrahydrofolate + Ammonia + CO2 + NADH + H+ (R01221, EC 1.4.1.27). Catalysed by glycine cleavage system P protein (glycine dehydrogenase): gcvP (pbN1_37020); dihydrolipoyl dehydrogenase: lpdA1 (pbN1_31920), lpdA2 (pbN1_41010); glycine cleavage system T protein (aminomethyltransferase): gcvT (pbN1_37040); glycine cleavage system H protein: gcvH (pbN1_37030).
L-Proline <=> L-Prolyl-[pcp]. L-Proline + Peptidyl-carrier protein + ATP <=> L-Prolyl-[pcp] + AMP + Diphosphate (R06746, EC 6.2.1.53). Catalysed by L-proline---[L-prolyl-carrier protein] ligase: pbN1_28260.
L-Prolyl-[pcp] <=> Pyrrole-2-carbonyl-[pcp]. L-Prolyl-[pcp] + 2 Electron-transferring flavoprotein <=> Pyrrole-2-carbonyl-[pcp] + 2 Reduced electron-transferring flavoprotein (R06747, EC 1.3.8.14). Catalysed by L-prolyl-PCP dehydrogenase: acdA2 (pbN1_28250).
1,4-Dihydroxy-2-naphthoate + all-trans-Polyprenyl diphosphate <=> Demethylmenaquinol. all-trans-Polyprenyl diphosphate + 1,4-Dihydroxy-2-naphthoate <=> Demethylmenaquinol + Diphosphate + CO2 (R10757, EC 2.5.1.74). Catalysed by 1,4-dihydroxy-2-naphthoate polyprenyltransferase: pbN1_24260.
Demethylmenaquinol <=> Menaquinol. Demethylmenaquinol + S-Adenosyl-L-methionine <=> Menaquinol + S-Adenosyl-L-homocysteine (R09736, EC 2.1.1.163). Catalysed by demethylmenaquinone methyltransferase / 2-methoxy-6-polyprenyl-1,4-benzoquinol methylase: ubiE.
D-Fructose 6-phosphate <=> D-Mannose 6-phosphate. D-Mannose 6-phosphate <=> D-Fructose 6-phosphate (R00772, EC 5.3.1.8). Catalysed by mannose-1-phosphate guanylyltransferase / mannose-6-phosphate isomerase: xanB (pbN1_07460).
D-Mannose 6-phosphate <=> D-Mannose 1-phosphate (R01818, EC 5.4.2.8). Catalysed by phosphomannomutase / phosphoglucomutase: pgm (pbN1_09480).
D-Mannose 1-phosphate <=> GDP-mannose. GTP + D-Mannose 1-phosphate <=> Diphosphate + GDP-mannose (R00885, EC 2.7.7.13). Catalysed by mannose-1-phosphate guanylyltransferase / mannose-6-phosphate isomerase: xanB.
Uroporphyrinogen III <=> Precorrin 2. 2 S-Adenosyl-L-methionine + Uroporphyrinogen III <=> 2 S-Adenosyl-L-homocysteine + Precorrin 2 (R03194, EC 2.1.1.107). Catalysed by uroporphyrin-III C-methyltransferase: pbN1_10780, cobA1 (pbN1_24700), cobA2 (pbN1_29620); uroporphyrin-III C-methyltransferase: hemX (pbN1_10440).
Anthraniloyl-CoA <=> 2-Methylquinolin-4-ol. Anthraniloyl-CoA + 2 Malonyl-CoA <=> 2-Methylquinolin-4-ol + 3 CO2 + 3 CoA (R12049, EC 2.3.1.-). Catalysed by acyl carrier protein: acpP1 (pbN1_03170), pbN1_28240, pbN1_34010, acpP2 (pbN1_39730).
Indoleglycerol phosphate <=> Indole. Indoleglycerol phosphate <=> Indole + D-Glyceraldehyde 3-phosphate (R02340, EC 4.2.1.20). Catalysed by tryptophan synthase alpha chain: trpA; tryptophan synthase beta chain: trpB1; tryptophan synthase beta chain: trpB2.
L-Methionine <=> S-Adenosyl-L-methionine. Orthophosphate + Diphosphate + S-Adenosyl-L-methionine <=> ATP + L-Methionine + H2O (R00177, EC 2.5.1.6). Catalysed by S-adenosylmethionine synthetase: metK (pbN1_24160).
Prephenate <=> L-Arogenate. Oxaloacetate + L-Arogenate <=> L-Aspartate + Prephenate (R01731, EC 2.6.1.57). Catalysed by aromatic-amino-acid transaminase: pbN1_03320, pat.
Siroheme <=> 12,18-Didecarboxysiroheme. Siroheme <=> 12,18-Didecarboxysiroheme + 2 CO2 (R12000, EC 4.1.1.111). Catalysed by siroheme decarboxylase: pbN1_29650, nirG (pbN1_29660), pbN1_29670.
L-Arogenate <=> L-Phenylalanine. L-Arogenate <=> L-Phenylalanine + H2O + CO2 (R00691, EC 4.2.1.51). Catalysed by chorismate mutase / prephenate dehydratase: pheA.
L-Glutamate + L-Cysteine => gamma-L-Glutamyl-L-cysteine. ATP + L-Glutamate + L-Cysteine <=> ADP + Orthophosphate + gamma-L-Glutamyl-L-cysteine (R00894, EC 6.3.2.2). Catalysed by glutamate---cysteine ligase: gshA (pbN1_20930).
L-Histidine => Hercynine. L-Histidine + 3 S-Adenosyl-L-methionine + H+ <=> Hercynine + 3 S-Adenosyl-L-homocysteine (R01169, EC 2.1.1.44). Catalysed by L-histidine Nalpha-methyltransferase: egtD (pbN1_34220).
trans,trans-Farnesyl diphosphate <=> di-trans,poly-cis-Undecaprenyl diphosphate. trans,trans-Farnesyl diphosphate + 8 Isopentenyl diphosphate <=> di-trans,poly-cis-Undecaprenyl diphosphate + 8 Diphosphate (R06447, EC 2.5.1.31). Catalysed by undecaprenyl diphosphate synthase: uppS (pbN1_35950).
trans,trans-Farnesyl diphosphate <=> all-trans-Octaprenyl diphosphate. trans,trans-Farnesyl diphosphate + 5 Isopentenyl diphosphate <=> all-trans-Octaprenyl diphosphate + 5 Diphosphate (R09248, EC 2.5.1.90). Catalysed by octaprenyl-diphosphate synthase: ispB (pbN1_28760).
S-Farnesyl protein <=> Protein C-terminal S-farnesyl-L-cysteine. S-Farnesyl protein + H2O <=> Protein C-terminal S-farnesyl-L-cysteine + Peptide (R09845, EC 3.4.24.84). Catalysed by STE24 endopeptidase: pbN1_04620.
Acyl-carrier protein + Malonyl-CoA <=> Malonyl-[acyl-carrier protein]. Malonyl-CoA + Acyl-carrier protein <=> CoA + Malonyl-[acyl-carrier protein] (R01626, EC 2.3.1.39). Catalysed by [acyl-carrier-protein] S-malonyltransferase: fabD (pbN1_03190).
Acetyl-CoA <=> Malonyl-CoA. ATP + Acetyl-CoA + HCO3- <=> ADP + Orthophosphate + Malonyl-CoA (R00742, EC 6.4.1.2). Catalysed by acetyl-CoA carboxylase, biotin carboxylase subunit: accC (pbN1_26780); acetyl-CoA carboxylase carboxyl transferase subunit alpha: accA (pbN1_27280); acetyl-CoA carboxylase carboxyl transferase subunit beta: accD (pbN1_07120); acetyl-CoA carboxylase biotin carboxyl carrier protein: accB (pbN1_26800).
Acetaldehyde <=> Acetate. Acetaldehyde + NAD+ + H2O <=> Acetate + NADH + H+ (R00710, EC 1.2.1.3). Catalysed by aldehyde dehydrogenase (NAD+): aldA1 (pbN1_02840), aldA4 (pbN1_08020).
Acetate <=> Acetyl-CoA. ATP + Acetate + CoA <=> AMP + Diphosphate + Acetyl-CoA (R00235, EC 6.2.1.1). Catalysed by acetyl-CoA synthetase: pbN1_07510, pbN1_10700, acsA2 (pbN1_31590), acsA3 (pbN1_39690).
Propanoyl-CoA + Acetyl-CoA <=> 2-Methylacetoacetyl-CoA. Propanoyl-CoA + Acetyl-CoA <=> CoA + 2-Methylacetoacetyl-CoA (R00927, EC 2.3.1.16). Catalysed by acetyl-CoA acyltransferase: thlA1, pbN1_13060, fadA1.
Acetaldehyde <=> Acetate. Acetaldehyde + NADP+ + H2O <=> Acetate + NADPH + H+ (R00711, EC 1.2.1.-). Catalysed by aldehyde dehydrogenase: aldA5 (pbN1_36620).
Malonyl-CoA <=> Dodecanoyl-[acyl-carrier protein]. Malonyl-CoA + Acetyl-CoA <=> Dodecanoyl-[acyl-carrier protein] (R11671). Catalysed by 3-oxoacyl-[acyl-carrier protein] reductase: pbN1_02880, fabG2 (pbN1_03180), fabG3 (pbN1_04240), pbN1_33890; enoyl-[acyl-carrier protein] reductase I: fabI (pbN1_40890); [acyl-carrier-protein] S-malonyltransferase: fabD.
4-Hydroxybenzoyl-CoA <=> 4-Hydroxybenzoate. 4-Hydroxybenzoyl-CoA + H2O <=> 4-Hydroxybenzoate + CoA (R01301, EC 3.1.2.23). Catalysed by 4-hydroxybenzoyl-CoA thioesterase: pbN1_13010, pbN1_17330.
Pyruvate <=> Phosphoenolpyruvate. ATP + Pyruvate + H2O <=> AMP + Phosphoenolpyruvate + Orthophosphate (R00199, EC 2.7.9.2). Catalysed by pyruvate, water dikinase: pps (pbN1_01330).
Pyruvate <=> Phosphoenolpyruvate. ATP + Pyruvate <=> ADP + Phosphoenolpyruvate (R00200, EC 2.7.1.40). Catalysed by pyruvate kinase: pyk (pbN1_09980).
Pyruvate <=> Acetyl-CoA. Pyruvate + CoA + NAD+ <=> Acetyl-CoA + CO2 + NADH + H+ (R00209, EC 1.2.1.104). Catalysed by pyruvate dehydrogenase E1 component subunit alpha: pdhA2 (pbN1_39700); pyruvate dehydrogenase E1 component subunit beta: pdhB2 (pbN1_39710); pyruvate dehydrogenase E1 component: aceE (pbN1_31940); dihydrolipoyl dehydrogenase: lpdA1, lpdA2; pyruvate dehydrogenase E2 component (dihydrolipoyllysine-residue acetyltransferase): aceF (pbN1_31930), pdhC2 (pbN1_39720).
Pyruvate <=> Acetyl-CoA. 2 Reduced ferredoxin + Acetyl-CoA + CO2 + 2 H+ <=> 2 Oxidized ferredoxin + Pyruvate + CoA (R01196, EC 1.2.7.11). Catalysed by 2-oxoglutarate/2-oxoacid ferredoxin oxidoreductase subunit alpha: pbN1_02360, korA1 (pbN1_02640), korA2 (pbN1_08270), korA3 (pbN1_19260); 2-oxoglutarate/2-oxoacid ferredoxin oxidoreductase subunit beta: korB1 (pbN1_02630), korB2 (pbN1_08260), korB3 (pbN1_19270).
Oxaloacetate <=> Phosphoenolpyruvate. GTP + Oxaloacetate <=> GDP + Phosphoenolpyruvate + CO2 (R00431, EC 4.1.1.32). Catalysed by phosphoenolpyruvate carboxykinase (GTP): pckG (pbN1_12370).
Oxaloacetate <=> Phosphoenolpyruvate. ITP + Oxaloacetate <=> IDP + Phosphoenolpyruvate + CO2 (R00726, EC 4.1.1.32). Catalysed by phosphoenolpyruvate carboxykinase (GTP): pckG.
4-Coumarate <=> 4-Hydroxystyrene. 4-Coumarate <=> 4-Hydroxystyrene + CO2 (R02952, EC 4.1.1.102). Catalysed by flavin prenyltransferase: ubiX1, ubiX2.
Sinapyl alcohol <=> Syringyl lignin (R03919, EC 1.11.1.21). Catalysed by catalase-peroxidase: katG (pbN1_38520).
L-Tyrosine <=> 3-(4-Hydroxyphenyl)pyruvate. L-Tyrosine + 2-Oxoglutarate <=> 3-(4-Hydroxyphenyl)pyruvate + L-Glutamate (R00734, EC 2.6.1.57, 2.6.1.9). Catalysed by histidinol-phosphate aminotransferase: hisC1, hisC2; aromatic-amino-acid transaminase: pbN1_03320, pat.
Coniferyl alcohol <=> Guaiacyl lignin (R02596, EC 1.11.1.21). Catalysed by catalase-peroxidase: katG.
4-Coumaryl alcohol <=> p-Hydroxyphenyl lignin (R04007, EC 1.11.1.21). Catalysed by catalase-peroxidase: katG.
Dimethylallyl diphosphate <=> tRNA containing 6-isopentenyladenosine. Dimethylallyl diphosphate + tRNA adenine <=> Diphosphate + tRNA containing 6-isopentenyladenosine (R01122, EC 2.5.1.75). Catalysed by tRNA dimethylallyltransferase: miaA (pbN1_33840).
Dimethylallyl diphosphate <=> 1-Hydroxy-2-methyl-2-butenyl 4-diphosphate. Dimethylallyl diphosphate + 2 Oxidized ferredoxin + H2O <=> 1-Hydroxy-2-methyl-2-butenyl 4-diphosphate + 2 Reduced ferredoxin + 2 H+ (R08210, EC 1.17.7.4). Catalysed by 4-hydroxy-3-methylbut-2-en-1-yl diphosphate reductase: ispH.
Menaquinone <=> Menaquinol. Menaquinone + H+ + NADH <=> Menaquinol + NAD+ (R02964, EC 1.6.5.2). Catalysed by NAD(P)H dehydrogenase (quinone): wrbA (pbN1_14880), pbN1_33490; NAD(P)H dehydrogenase (quinone): pbN1_05600.
Phylloquinol <=> Phylloquinone. Phylloquinone + NADH + H+ <=> Phylloquinol + NAD+ (R03816, EC 1.6.5.2). Catalysed by NAD(P)H dehydrogenase (quinone): wrbA, pbN1_33490; NAD(P)H dehydrogenase (quinone): pbN1_05600.
L-Valine <=> 3-Methyl-2-oxobutanoic acid. L-Valine + Pyruvate <=> 3-Methyl-2-oxobutanoic acid + L-Alanine (R01215, EC 2.6.1.66). Catalysed by alanine-synthesizing transaminase: alaA (pbN1_06070).
2-Oxoglutarate <=> Succinyl-CoA. 2 Reduced ferredoxin + Succinyl-CoA + CO2 + 2 H+ <=> 2 Oxidized ferredoxin + 2-Oxoglutarate + CoA (R01197, EC 1.2.7.11, 1.2.7.3). Catalysed by 2-oxoglutarate/2-oxoacid ferredoxin oxidoreductase subunit alpha: pbN1_02360, korA1, korA2, korA3; 2-oxoglutarate/2-oxoacid ferredoxin oxidoreductase subunit beta: korB1, korB2, korB3.
2-Oxoglutarate <=> Succinyl-CoA. 2-Oxoglutarate + CoA + NAD+ <=> Succinyl-CoA + CO2 + NADH + H+ (R08549, EC 1.2.1.105). Catalysed by 2-oxoglutarate dehydrogenase E1 component: odhA (pbN1_41030); dihydrolipoyl dehydrogenase: lpdA1, lpdA2; 2-oxoglutarate dehydrogenase E2 component (dihydrolipoamide succinyltransferase): sucB (pbN1_41020).
L-Glutamate <=> 2-Oxoglutarate. 2 L-Glutamate + NADP+ <=> L-Glutamine + 2-Oxoglutarate + NADPH + H+ (R00114, EC 1.4.1.13). Catalysed by glutamate synthase (NADPH) large chain: gltA1 (pbN1_14550); glutamate synthase (NADPH) small chain: gltD (pbN1_14540).
L-Glutamate <=> L-Glutamyl 5-phosphate. ATP + L-Glutamate <=> ADP + L-Glutamyl 5-phosphate (R00239, EC 2.7.2.11). Catalysed by glutamate 5-kinase: proB (pbN1_29880).
L-Glutamate <=> N-Acetyl-L-glutamate. Acetyl-CoA + L-Glutamate <=> CoA + N-Acetyl-L-glutamate (R00259, EC 2.3.1.1). Catalysed by glutamate N-acetyltransferase / amino-acid N-acetyltransferase: argJ (pbN1_27110); amino-acid N-acetyltransferase: argA (pbN1_09880).
N-Acetyl-L-glutamate <=> N-Acetyl-L-glutamate 5-phosphate. ATP + N-Acetyl-L-glutamate <=> ADP + N-Acetyl-L-glutamate 5-phosphate (R02649, EC 2.7.2.8). Catalysed by acetylglutamate kinase: argB (pbN1_28340).
Uroporphyrinogen I <=> Coproporphyrinogen I. Uroporphyrinogen I <=> Coproporphyrinogen I + 4 CO2 (R04972, EC 4.1.1.37). Catalysed by uroporphyrinogen decarboxylase: hemE1.
Heme <=> Heme O. Heme + H2O + trans,trans-Farnesyl diphosphate <=> Heme O + Diphosphate (R07411, EC 2.5.1.141). Catalysed by heme o synthase: ctaB (pbN1_27810).
Heme O <=> Heme A. Heme O + H2O + 2 Acceptor <=> Heme A + 2 Reduced acceptor (R07412, EC 1.17.99.9). Catalysed by heme a synthase: pbN1_27800.
3-Phospho-D-glycerate <=> 3-Phospho-D-glyceroyl phosphate. ATP + 3-Phospho-D-glycerate <=> ADP + 3-Phospho-D-glyceroyl phosphate (R01512, EC 2.7.2.3). Catalysed by phosphoglycerate kinase: pgK (pbN1_09960).
3-Phospho-D-glycerate <=> 3-Phosphonooxypyruvate. 3-Phospho-D-glycerate + NAD+ <=> 3-Phosphonooxypyruvate + NADH + H+ (R01513, EC 1.1.1.95). Catalysed by D-3-phosphoglycerate dehydrogenase / 2-oxoglutarate reductase: serA (pbN1_34800).
L-Serine <=> Pyruvate. L-Serine <=> Pyruvate + Ammonia (R00220, EC 4.3.1.19). Catalysed by threonine dehydratase: ilvA1 (pbN1_15840), tdcB (pbN1_21020), ilvA2 (pbN1_41970).
L-Serine <=> O-Phospho-L-serine. O-Phospho-L-serine + H2O <=> L-Serine + Orthophosphate (R00582, EC 3.1.3.3). Catalysed by phosphoserine phosphatase: pbN1_36250, pbN1_36290; phosphoserine / homoserine phosphotransferase: pbN1_21030.
O-Phospho-L-serine <=> 3-Phosphonooxypyruvate. O-Phospho-L-serine + 2-Oxoglutarate <=> 3-Phosphonooxypyruvate + L-Glutamate (R04173, EC 2.6.1.52). Catalysed by phosphoserine aminotransferase: serC1 (pbN1_12640), serC2 (pbN1_29450).
L-Serine <=> L-Cysteine. L-Serine + Hydrogen sulfide <=> L-Cysteine + H2O (R00891, EC 4.2.1.22). Catalysed by cystathionine beta-synthase: pbN1_27460.
L-Serine <=> L-Cystathionine. L-Serine + L-Homocysteine <=> L-Cystathionine + H2O (R01290, EC 4.2.1.22). Catalysed by cystathionine beta-synthase: pbN1_27460.
L-Cystathionine <=> L-Cysteine. L-Cystathionine + H2O <=> L-Cysteine + Ammonia + 2-Oxobutanoate (R01001, EC 4.4.1.1). Catalysed by cystathionine gamma-lyase: metB2 (pbN1_27450).
L-Cystathionine <=> L-Homocysteine. L-Cystathionine + H2O <=> L-Homocysteine + Ammonia + Pyruvate (R01286, EC 4.4.1.13). Catalysed by cysteine-S-conjugate beta-lyase: pbN1_23680.
L-Homocysteine <=> L-Methionine. 5-Methyltetrahydrofolate + L-Homocysteine <=> Tetrahydrofolate + L-Methionine (R00946, EC 2.1.1.13). Catalysed by 5-methyltetrahydrofolate--homocysteine methyltransferase: metH (pbN1_19460).
2-(2'-Methylthio)ethylmalic acid <=> 3-(2'-Methylthio)ethylmalic acid (R08620, EC 4.2.1.170). Catalysed by 3-isopropylmalate/(R)-2-methylmalate dehydratase large subunit: leuC.
2-Oxo-5-methylthiopentanoic acid <=> Homomethionine. 2-Oxo-5-methylthiopentanoic acid + L-Amino acid <=> Homomethionine + 2-Oxo acid (R08622, EC 2.6.1.-). Catalysed by branched-chain amino acid aminotransferase: ilvE.
D-Glycerate <=> 2-Phospho-D-glycerate. D-Glycerate + ATP <=> 2-Phospho-D-glycerate + ADP (R08572, EC 2.7.1.165). Catalysed by glycerate 2-kinase: ttuD (pbN1_08050).
2-Phospho-D-glycerate <=> Phosphoenolpyruvate. 2-Phospho-D-glycerate <=> Phosphoenolpyruvate + H2O (R00658, EC 4.2.1.11). Catalysed by enolase 1/2/3: eno (pbN1_37270).
2-Phospho-D-glycerate <=> 3-Phospho-D-glycerate (R01518, EC 5.4.2.11). Catalysed by 2,3-bisphosphoglycerate-dependent phosphoglycerate mutase: gpmA (pbN1_09680); 2,3-bisphosphoglycerate-dependent phosphoglycerate mutase: pbN1_09600.
Ammonia <=> L-Glutamine. L-Glutamine + H2O <=> L-Glutamate + Ammonia (R00256, EC 6.3.5.5). Catalysed by carbamoyl-phosphate synthase large subunit: carB; carbamoyl-phosphate synthase small subunit: carA.
L-Proline <=> (S)-1-Pyrroline-5-carboxylate. L-Proline + NAD+ <=> (S)-1-Pyrroline-5-carboxylate + NADH + H+ (R01248, EC 1.5.1.2). Catalysed by pyrroline-5-carboxylate reductase: proC (pbN1_25540).
L-Proline <=> (S)-1-Pyrroline-5-carboxylate. L-Proline + NADP+ <=> (S)-1-Pyrroline-5-carboxylate + NADPH + H+ (R01251, EC 1.5.1.2). Catalysed by pyrroline-5-carboxylate reductase: proC.
L-Proline <=> (S)-1-Pyrroline-5-carboxylate. L-Proline + Quinone <=> (S)-1-Pyrroline-5-carboxylate + Hydroquinone (R01253, EC 1.5.5.2). Catalysed by RHH-type transcriptional regulator, proline utilization regulon repressor / proline dehydrogenase / delta 1-pyrroline-5-carboxylate dehydrogenase: putA (pbN1_31340).
ATP + Glycerol <=> ADP + sn-Glycerol 3-phosphate (R00847, EC 2.7.1.30). Catalysed by glycerol kinase: glpK (pbN1_28950).

Name of this pathway: Biosynthesis of secondary metabolites - Aromatoleum bremense
KEGG pathway abre01110
